Glycine, serine and threonine metabolism in Mycobacterium massiliense str. GO 06
Subsystem of Path2Models BMID000000142760, a genome-scale metabolic model of Mycobacterium massiliense str. GO 06. It holds 28 reactions and 34 genes.
The model assigns no subsystems; reactions are grouped by the KEGG pathway of their KEGG reaction, so a group may be only a fragment of its pathway. Arrows are two-way because the pipeline did not curate directions.

- H(+) + CoA + N(4)-acetyl-L-2,4-diaminobutyric acid zwitterion <-> acetyl-CoA(4-) + L-2,4-diazaniumylbutyrate in the intracellular. L-2,4-diaminobutyrate acetyltransferase (EC 2.3.1.178), encoded by MYCMA_1218.
- 2-oxoglutarate + L-2,4-diazaniumylbutyrate <-> L-aspartate 4-semialdehyde + L-glutamate in the intracellular. L-2,4-diaminobutyrate:2-oxoglutarate 4-aminotransferase (EC 2.6.1.-, 2.6.1.76), encoded by MYCMA_0921 or MYCMA_1217.
- H(+) + 4-phosphonato-L-aspartic acid(2-) + NADPH <-> L-aspartate 4-semialdehyde + NADP(+) + phosphate in the intracellular. L-Aspartate-4-semialdehyde:NADP+ oxidoreductase (phosphorylating) (EC 1.2.1.11), encoded by MYCMA_0179.
- H(+) + NADH(2-) + L-aspartate 4-semialdehyde <-> L-homoserine zwitterion + NAD(+) in the intracellular. L-Homoserine:NAD+ oxidoreductase (EC 1.1.1.3), encoded by MYCMA_0765.
- H(+) + O-phosphonato-L-homoserine(2-) + ADP <-> ATP + L-homoserine zwitterion in the intracellular. ATP:L-homoserine O-phosphotransferase (EC 2.7.1.39), encoded by MYCMA_0767.
- H(+) + L-aspartate 4-semialdehyde + NADPH <-> L-homoserine zwitterion + NADP(+) in the intracellular. L-homoserine:NADP+ oxidoreductase (EC 1.1.1.3), encoded by MYCMA_0765.
- H(+) + NADH(2-) + 3-phospho-hydroxypyruvate <-> 3-phospho-D-glycerate + NAD(+) in the intracellular. 3-Phospho-D-glycerate:NAD+ 2-oxidoreductase (EC 1.1.1.95), encoded by MYCMA_1819.
- 3-phospho-D-glycerate <-> 2-phospho-D-glycerate in the intracellular. 2-Phospho-D-glycerate 2,3-phosphomutase (EC 5.4.2.1, 5.4.2.4), encoded by MYCMA_0080 or MYCMA_0890 or MYCMA_0987 or MYCMA_1942 or MYCMA_2253.
- H(+) + 3-phospho-D-glycerate + ADP <-> D-glycerate + ATP in the intracellular. ATP:(R)-glycerate 3-phosphotransferase (EC 2.7.1.31), encoded by MYCMA_1021.
- H(+) + NADH(2-) + lipoylprotein <-> dihydrolipoylprotein + NAD(+) in the intracellular. dihydrolipoylprotein:NAD+ oxidoreductase (EC 1.8.1.4), encoded by MYCMA_0456 or MYCMA_2009 or MYCMA_2301.
- NH4(+) + dihydrolipoylprotein + (6R)-5,10-methylenetetrahydrofolate <-> (6S)-5,6,7,8-tetrahydrofolate + S(8)-aminomethyldihydrolipoylprotein in the intracellular. S-aminomethyldihydrolipoylprotein:(6S)-tetrahydrofolate aminomethyltransferase (ammonia-forming) (EC 2.1.2.10), encoded by MYCMA_1014 or MYCMA_0663.
- CO(2) + S(8)-aminomethyldihydrolipoylprotein <-> glycine + lipoylprotein in the intracellular. glycine:lipoylprotein oxidoreductase (decarboxylating and acceptor-aminomethylating) (EC 1.4.4.2), encoded by MYCMA_1306.
- (6R)-5,10-methylenetetrahydrofolate + H2O + glycine <-> L-serine + (6S)-5,6,7,8-tetrahydrofolate in the intracellular. 5,10-Methylenetetrahydrofolate:glycine hydroxymethyltransferase (EC 2.1.2.1), encoded by MYCMA_0663 or MYCMA_1014.
- H2O + L-cystathionine dizwitterion <-> homocysteine zwitterion + L-serine in the intracellular. L-serine hydro-lyase (adding homocysteine; L-cystathionine-forming) (EC 4.2.1.22), encoded by MYCMA_0636.
- homocysteine zwitterion + betaine <-> N,N-dimethylglycine zwitterion + L-methionine zwitterion in the intracellular. Trimethylaminoacetate:L-homosysteine S-methyltransferase (EC 2.1.1.5), encoded by MYCMA_1116 or MYCMA_2553.
- H2O + O-phospho-L-serine <-> L-serine + phosphate in the intracellular. O-phospho-L-serine phosphohydrolase (EC 3.1.3.2, 3.1.3.26, 3.1.3.3, 3.1.3.8), encoded by MYCMA_1868.
- NH4(+) + pyruvate <-> L-serine in the intracellular. L-serine ammonia-lyase (EC 4.2.1.13, 4.3.1.15, 4.3.1.17, 4.3.1.19), encoded by MYCMA_0639 or MYCMA_1468.
- H(+) + CMP + 3-sn-phosphatidyl-L-serine <-> a CDP-diacylglycerol + L-serine in the intracellular. CDP-diacylglycerol:L-serine 3-phosphatidyltransferase (EC 2.7.8.8), encoded by MYCMA_0334.
- H2O + D-glyceraldehyde 3-phosphate + L-tryptophan zwitterion <-> L-serine + (1S,2R)-1-C-(indol-3-yl)glycerol 3-phosphate(2-) in the intracellular. L-serine hydro-lyase [adding 1-C-(indol-3-yl)glycerol 3-phosphate; L-tryptophan and glyceraldehyde-3-phosphate-forming] (EC 4.2.1.20), encoded by MYCMA_1432 or MYCMA_1433.
- H2O + L-cysteine zwitterion <-> H(+) + L-serine + hydrogen sulfide in the intracellular. L-serine hydro-lyase (adding hydrogen sulfide, L-cysteine-forming) (EC 4.2.1.22, 4.4.1.1), encoded by MYCMA_0636.
- L-serine + glyoxylate <-> glycine + 3-hydroxypyruvate in the intracellular. L-Serine:glyoxylate aminotransferase (EC 2.6.1.45), encoded by MYCMA_0663.
- 2-oxoglutarate + O-phospho-L-serine <-> 3-phospho-hydroxypyruvate + L-glutamate in the intracellular. 3-Phosphoserine:2-oxoglutarate aminotransferase (EC 2.6.1.52), encoded by MYCMA_0481.
- H(+) + L-2,4-diazaniumylbutyrate <-> CO(2) + propane-1,3-diamine in the intracellular. L-2,4-diaminobutanoate carboxy-lyase (EC 4.1.1.86), encoded by MYCMA_0922.
- 2-oxoglutarate + ectoine zwitterion + dioxygen <-> 5-hydroxyectoine + CO(2) + succinate(2-) in the intracellular. R08050 (EC 1.14.11.-), encoded by MYCMA_1216.
- ATP + L-aspartate(1-) <-> 4-phosphonato-L-aspartic acid(2-) + ADP in the intracellular. ATP:L-aspartate 4-phosphotransferase (EC 2.7.2.4), encoded by MYCMA_0177.
- NH4(+) + 2-oxobutanoate <-> L-threonine zwitterion in the intracellular. L-threonine ammonia-lyase (2-oxobutanoate-forming) (EC 4.3.1.19), encoded by MYCMA_0639 or MYCMA_1468.
- O-phosphonato-L-homoserine(2-) + H2O <-> L-threonine zwitterion + phosphate in the intracellular. O-phospho-L-homoserine phosphate-lyase (adding water;L-threonine-forming) (EC 4.2.3.1, 4.2.99.2), encoded by MYCMA_0766.
- NH4(+) + hydrogen peroxide + methylglyoxal <-> ammonioacetone + H2O + dioxygen in the intracellular. aminoacetone:oxygen oxidoreductase(deaminating) (EC 1.4.3.21, 1.4.3.4), encoded by MYCMA_1443.

Genes: MYCMA_0080, MYCMA_0890, MYCMA_0987, MYCMA_1942, MYCMA_2253, MYCMA_1216, MYCMA_1218, MYCMA_0921, MYCMA_1217, MYCMA_1021, MYCMA_1819, MYCMA_0636, MYCMA_0177, MYCMA_0481, MYCMA_1868, MYCMA_0663, MYCMA_1014, MYCMA_0639, MYCMA_1468, MYCMA_0766, MYCMA_0179, MYCMA_0767, MYCMA_1306, MYCMA_0765, MYCMA_1443, MYCMA_0456, MYCMA_2009, MYCMA_2301, MYCMA_0334, MYCMA_1432, MYCMA_1433, MYCMA_0922, MYCMA_1116, MYCMA_2553